# Cardiolipin Biosynthesis CL(16:1(9Z)/22:5(7Z,10Z,13Z,16Z,19Z)/22:5(7Z,10Z,13Z,16Z,19Z)/16:0) (SMP0078080, PW079096)

Organism: Bos taurus
Category: Metabolic

## Reactions
1. NADH + Dihydroxyacetone phosphate + Hydrogen Ion => NAD + Glycerol 3-phosphate; enzyme: Glycerol-3-phosphate dehydrogenase [NAD(+)], cytoplasmic (GPD1)
2. Palmitoleyl-CoA + Glycerol 3-phosphate => Coenzyme A + LPA(16:1(9Z)/0:0); enzyme: Dihydroxyacetone phosphate acyltransferase (GNPAT)
3. Clupanodonoyl-CoA + LPA(16:1(9Z)/0:0) => Coenzyme A + PA(16:1(9Z)/22:5(7Z,10Z,13Z,16Z,19Z)); enzyme: 1-acyl-sn-glycerol-3-phosphate acyltransferase delta (AGPAT4)
4. Transport: PA(16:1(9Z)/22:5(7Z,10Z,13Z,16Z,19Z)) [Mitochondrial Outer Membrane] => PA(16:1(9Z)/22:5(7Z,10Z,13Z,16Z,19Z)) [Mitochondrial Inner Membrane]
5. PA(16:1(9Z)/22:5(7Z,10Z,13Z,16Z,19Z)) + Cytidine triphosphate => Pyrophosphate + CDP-DG(16:1(9Z)/22:5(7Z,10Z,13Z,16Z,19Z)); enzyme: Phosphatidate cytidylyltransferase 2 (CDS2); EC 2.7.7.41
6. Glycerol 3-phosphate + CDP-DG(16:1(9Z)/22:5(7Z,10Z,13Z,16Z,19Z)) => Cytidine monophosphate + PGP(16:1(9Z)/22:5(7Z,10Z,13Z,16Z,19Z)); enzyme: CDP-diacylglycerol--glycerol-3-phosphate 3-phosphatidyltransferase, mitochondrial (PGS1); EC 2.7.8.5
7. PGP(16:1(9Z)/22:5(7Z,10Z,13Z,16Z,19Z)) + Water => PG(16:1(9Z)/22:5(7Z,10Z,13Z,16Z,19Z)) + Phosphate; enzyme: Protein tyrosine phosphatase, mitochondrial 1 (PTPMT1)
8. PG(16:1(9Z)/22:5(7Z,10Z,13Z,16Z,19Z)) + CDP-DG(22:5(7Z,10Z,13Z,16Z,19Z)/16:0) => Cytidine monophosphate + CL(16:1(9Z)/22:5(7Z,10Z,13Z,16Z,19Z)/22:5(7Z,10Z,13Z,16Z,19Z)/16:0); enzyme: CRLS1 protein (CRLS1)

## Linked pathways
Glycolysis via Dihydroxyacetone phosphate

## Proteins
Glycerol-3-phosphate dehydrogenase [NAD(+)], cytoplasmic (GPD1, Q5EA88); Phosphatidate cytidylyltransferase 2 (CDS2, A0JNC1); Dihydroxyacetone phosphate acyltransferase (GNPAT, A4IF87); CDP-diacylglycerol--glycerol-3-phosphate 3-phosphatidyltransferase, mitochondrial (PGS1, Q2KJ28); CRLS1 protein (CRLS1, A5PJS7); Protein tyrosine phosphatase, mitochondrial 1 (PTPMT1, Q2NKZ7); 1-acyl-sn-glycerol-3-phosphate acyltransferase delta (AGPAT4, Q5E9R2)

## Metabolites
CDP-DG(16:1(9Z)/22:5(7Z,10Z,13Z,16Z,19Z)); CDP-DG(22:5(7Z,10Z,13Z,16Z,19Z)/16:0); CL(16:1(9Z)/22:5(7Z,10Z,13Z,16Z,19Z)/22:5(7Z,10Z,13Z,16Z,19Z)/16:0); Clupanodonoyl-CoA; Coenzyme A; Cytidine monophosphate; Cytidine triphosphate; Dihydroxyacetone phosphate; Glycerol 3-phosphate; Hydrogen Ion; LPA(16:1(9Z)/0:0); NAD; NADH; PA(16:1(9Z)/22:5(7Z,10Z,13Z,16Z,19Z)); PG(16:1(9Z)/22:5(7Z,10Z,13Z,16Z,19Z)); PGP(16:1(9Z)/22:5(7Z,10Z,13Z,16Z,19Z)); Palmitoleyl-CoA; Phosphate; Pyrophosphate; Water

## Summary
Cardiolipin (CL) is an important component of the inner mitochondrial membrane where it constitutes about 20% of the total lipid composition. It is essential for the optimal function of numerous enzymes that are involved in mitochondrial energy metabolism. (Wikipedia) Cardiolipin biosynthesis occurs mainly in the mitochondria, but there also exists an alternative synthesis route for CDP-diacylglycerol that takes place in the endoplasmic reticulum. This second route may supplement this pathway. All membrane-localized enzymes are coloured dark green in the image. First, dihydroxyacetone phosphate (or glycerone phosphate) from glycolysis is used by the cytosolic enzyme glycerol-3-phosphate dehydrogenase [NAD(+)] to synthesize sn-glycerol 3-phosphate. Second, the mitochondrial outer membrane enzyme glycerol-3-phosphate acyltransferase esterifies an acyl-group to the sn-1 position of sn-glycerol 3-phosphate to form 1-acyl-sn-glycerol 3-phosphate (lysophosphatidic acid or LPA). Third, the enzyme 1-acyl-sn-glycerol-3-phosphate acyltransferase converts LPA into phosphatidic acid (PA or 1,2-diacyl-sn-glycerol 3-phosphate) by esterifying an acyl-group to the sn-2 position of the glycerol backbone. PA is then transferred to the inner mitochondrial membrane to continue cardiolipin synthesis. Fourth, magnesium-dependent phosphatidate cytidylyltransferase catalyzes the conversion of PA into CDP-diacylglycerol. Fifth, CDP-diacylglycerol--glycerol-3-phosphate 3-phosphatidyltransferase synthesizes phosphatidylglycerophosphate (PGP). Sixth, phosphatidylglycerophosphatase and protein-tyrosine phosphatase dephosphorylates PGP to form phosphatidylglycerol (PG). Last, cardiolipin synthase catalyzes the synthesis of cardiolipin by transferring a phosphatidyl group from a second CDP-diacylglycerol to PG. It requires a divalent metal cation cofactor.